Rhodosporidium toruloides-GEM_v1.3.0 (ranaabarghout/kinGEMs): Fatty acid synthesis
Organism: Rhodotorula toruloides NP11
3 reactions and 1 gene.
The model file names no subsystems; reactions are grouped by the subsystem or pathway that their identifiers have in BiGG, VMH, KEGG or MetaCyc, so a group may be only a fragment of its pathway.

- H2O + trans-octadec-2-enoyl-CoA => 3-hydroxyoctadecanoyl-CoA in the peroxisome. 2-enoyl-CoA hydratase (3-hydroxyoctadecanoyl-CoA) (EC 1.1.1.n12, 4.2.1.119), encoded by RHTO_06581. Included by getModelFromHomology
- H2O + trans-docos-2-enoyl-CoA => (R)-3-hydroxydocosanoyl-CoA in the peroxisome. 2-enoyl-CoA hydratase (3-hydroxydocosanoyl-CoA) (EC 1.1.1.n12, 4.2.1.119), encoded by RHTO_06581. Included by getModelFromHomology
- H2O + trans-tetracos-2-enoyl-CoA => (R)-3-hydroxytetracosanoyl-CoA in the peroxisome. 2-enoyl-CoA hydratase (3-hydroxytetracosanoyl-CoA) (EC 1.1.1.n12, 4.2.1.119), encoded by RHTO_06581. Included by getModelFromHomology